One subsystem of 1653435.3 (emmamglass/ProbioticsAndWomensHealth), a genome-scale metabolic model of Merdimonas faecis: 3 reactions and 4 genes.
The model file names no subsystems; reactions are grouped by the subsystem or pathway that their identifiers have in BiGG, VMH, KEGG or MetaCyc, so a group may be only a fragment of its pathway.
The model names genes by KEGG entries, such as csci:HDCHBGLK_02912. These are probably homologs, not this organism's own genes.

reaction | equation | compartment | EC | gene rule | PMID
Acetate Kinase (Ec:2.7.2.1) | Acetate + ATP ⇌ Acetylphosphate + ADP | cytosol | 2.7.2.1, 2.7.2.15 | csci:HDCHBGLK_02912 | -
Acetyl-Coa:Phosphate Acetyltransferase | Phosphate + Acetyl-CoA ⇌ CoA + Acetylphosphate | cytosol | 2.3.1.8 | csci:HDCHBGLK_02911 or csci:HDCHBGLK_01654 | -
(5-L-Glutamyl)-Peptide:Taurine 5-Glutamyltransferase | Taurine + (5-L-Glutamyl)-peptide ⇌ 5-Glutamyl-taurine + Peptide | cytosol | 2.3.2.2 | hpaz:K756_11830 | -

Subsystem: Taurine and hypotaurine metabolism